# Flagellar assembly - Staphylococcus aureus subsp. aureus LGA251 (MRSA)
KEGG pathway suf02040
Organism: Staphylococcus aureus subsp. aureus LGA251 (MRSA) (Prokaryotes > Bacteria > Bacilli > Staphylococcus)
Genes are placed on KEGG's reference pathway by orthology. The organism may not use every step.
Class: Cellular Processes > Cell motility

## Genes
- SARLGA251_21960: extracellular solute-binding lipoprotein [K02424]
- rpoD (SARLGA251_14670): RNA polymerase sigma factor [K03086]
